One subsystem of KBase model GCF_000226565.1, a genome-scale metabolic model of Brumicola nitratireducens FR1064: 11 reactions and 10 genes.
The model file names no subsystems; reactions are grouped by the subsystem or pathway that their identifiers have in BiGG, VMH, KEGG or MetaCyc, so a group may be only a fragment of its pathway.

1. 5-Amino-2-oxopentanoate:2-oxoglutarate aminotransferase, EC 2.6.1.9
   2-Oxoglutarate + L-histidinol-phosphate <-> L-Glutamate + imidazole acetol-phosphate  (cytosol)
   Genes: GNIT_RS05580
   KEGG R03243

2. 1-(5-phospho-D-ribosyl)-ATP:diphosphate phospho-alpha-D-ribosyl-transferase, EC 2.4.2.17
   ATP + PRPP -> PPi + H+ + Phosphoribosyl-ATP  (cytosol)
   Genes: GNIT_RS05590
   KEGG R01071

3. Phosphoribosyl-ATP pyrophosphohydrolase, EC 3.6.1.31
   H2O + Phosphoribosyl-ATP -> PPi + 2 H+ + Phosphoribosyl-AMP  (cytosol)
   Genes: GNIT_RS05550
   KEGG R04035

4. 1-(5-phospho-D-ribosyl)-AMP 1,6-hydrolase, EC 3.5.4.19
   H2O + Phosphoribosyl-AMP <-> phosphoribosylformiminoaicar-phosphate  (cytosol)
   Genes: GNIT_RS05550
   KEGG R04037

5. N-(5'-Phospho-D-ribosylformimino)-5-amino-1- (5''-phospho-D-ribosyl)-4-imidazolecarboxamide ketol-isomerase, EC 5.3.1.16
   H+ + phosphoribosylformiminoaicar-phosphate <-> phosphoribulosylformimino-AICAR-phosphate  (cytosol)
   Genes: GNIT_RS05565
   KEGG R04640

6. Imidazole-glycerol-3-phosphate synthase, EC 2.4.2.-, 4.1.3.-, 4.3.2.10
   L-Glutamine + phosphoribulosylformimino-AICAR-phosphate -> L-Glutamate + 2 H+ + D-erythro-imidazol-glycerol-phosphate + AICAR  (cytosol)
   Genes: GNIT_RS05570 and GNIT_RS05555
   KEGG R04558

7. D-erythro-1-(Imidazol-4-yl)glycerol 3-phosphate hydro-lyase, EC 4.2.1.19
   D-erythro-imidazol-glycerol-phosphate -> H2O + imidazole acetol-phosphate  (cytosol)
   Genes: GNIT_RS05575
   KEGG R03457

8. L-Histidinol-phosphate phosphohydrolase, EC 3.1.3.15
   H2O + L-histidinol-phosphate -> Phosphate + L-Histidinol  (cytosol)
   Genes: GNIT_RS05575
   KEGG R03013

9. L-Histidinol:NAD+ oxidoreductase, EC 1.1.1.23
   NAD + L-Histidinol <-> NADH + H+ + L-Histidinal  (cytosol)
   Genes: GNIT_RS05585
   KEGG R03012

10. L-Histidinal:NAD+ oxidoreductase, EC 1.1.1.23
   H2O + NAD + L-Histidinal -> NADH + 2 H+ + L-Histidine  (cytosol)
   Genes: GNIT_RS05585
   KEGG R01163

11. Imidazole acetaldehyde:NAD+ oxidoreductase, EC 1.2.1.3
   H2O + NAD + Imidazole acetaldehyde -> NADH + 2 H+ + 4-Imidazoleacetate  (cytosol)
   Genes: GNIT_RS02995 and GNIT_RS16105
   KEGG R04065

Genes: GNIT_RS05580, GNIT_RS05590, GNIT_RS05575, GNIT_RS05585, GNIT_RS05550, GNIT_RS05565, GNIT_RS05570, GNIT_RS05555, GNIT_RS02995, GNIT_RS16105

Subsystem: Histidine metabolism